One subsystem of azospira_genomic (mishakula-group/community_sampling), a genome-scale metabolic model of an organism or community that the file does not name: 3 reactions and 7 genes.
The model file names no subsystems; reactions are grouped by the subsystem or pathway that their identifiers have in BiGG, VMH, KEGG or MetaCyc, so a group may be only a fragment of its pathway.

1. glutamine racemase, EC 5.1.1.10, 5.1.1.12
   0.01 agri_rxn00417_agri_c0_agri_c upper bound [fraction_reaction] + L-Glutamine0 [agri_c] <=> D-Glutamine0 [agri_c] + 0.01 agri_rxn00417_agri_c0_agri_c lower bound [fraction_reaction]
   Genes: agri_NZ_CP026363_1_3048340_3055947 or agri_NZ_CP026363_1_3065484_3072548 or agri_NZ_CP026363_1_5331910_5330759

2. D-Glutamine amidohydrolase, EC 3.5.1.38, 3.5.1.2
   0.01 agri_rxn01153_agri_c0_agri_c upper bound [fraction_reaction] + H2O0 [agri_c] + D-Glutamine0 [agri_c] => NH30 [agri_c] + D-Glutamate0 [agri_c]
   Genes: agri_NZ_CP026363_1_1147716_1148303 and agri_NZ_CP026363_1_513758_513186 and agri_NZ_CP026363_1_5231804_5231133

3. UDP-N-acetylmuramate:L-alanine ligase (ADP-forming), EC 6.3.2.8
   0.01 agri_rxn02286_agri_c0_agri_c upper bound [fraction_reaction] + ATP0 [agri_c] + L-Alanine0 [agri_c] + UDP-MurNAc0 [agri_c] => Phosphate0 [agri_c] + H+0 [agri_c] + ADP0 [agri_c] + UDP-N-acetylmuramoyl-L-alanine0 [agri_c]
   Genes: agri_NZ_CP026363_1_4030176_4028818

Genes: agri_NZ_CP026363_1_3048340_3055947, agri_NZ_CP026363_1_3065484_3072548, agri_NZ_CP026363_1_5331910_5330759, agri_NZ_CP026363_1_1147716_1148303, agri_NZ_CP026363_1_513758_513186, agri_NZ_CP026363_1_5231804_5231133, agri_NZ_CP026363_1_4030176_4028818

Subsystem: D-Glutamine and D-glutamate metabolism